794851.3 (emmamglass/PATHGENN): Lysine biosynthesis
Organism: Helicobacter pylori Sat464
10 reactions and 11 genes.
The model file names no subsystems; reactions are grouped by the subsystem or pathway that their identifiers have in BiGG, VMH, KEGG or MetaCyc, so a group may be only a fragment of its pathway.
The model names genes by KEGG entries, such as hpt:HPSAT_04225. These are probably homologs, not this organism's own genes.

1. (S)-2,3,4,5-tetrahydropyridine-2,6-dicarboxylate:NAD(P)+ oxidoreductase (rxn27816_c), EC 1.3.1.26
   tetrahydrodipicolinate + NAD <-> Dihydrodipicolinate + NADH + H+  (cytosol)
   Genes: hpt:HPSAT_04225

2. (S)-2,3,4,5-tetrahydropyridine-2,6-dicarboxylate:NAD(P)+ oxidoreductase (rxn27815_c), EC 1.3.1.26
   NADP + tetrahydrodipicolinate <-> NADPH + H+ + Dihydrodipicolinate  (cytosol)
   Genes: hpt:HPSAT_04225

3. Succinyl-Coa:2,3,4,5-Tetrahydropyridine-2,6-Dicarboxylate N-Succinyltransferase (rxn03031_c), EC 2.3.1.117
   H2O + Succinyl-CoA + tetrahydrodipicolinate <-> N-Succinyl-L-2-amino-6-oxopimelate + CoA  (cytosol)
   Genes: hpt:HPSAT_03660

4. N-Succinyl-L-2,6-Diaminoheptanedioate:2-Oxoglutarate Amino-Transferase (rxn03087_c), EC 2.6.1.17
   N-Succinyl-L-2,6-diaminopimelate + 2-Oxoglutarate <-> N-Succinyl-L-2-amino-6-oxopimelate + L-Glutamate  (cytosol)
   Genes: hcl:NCTC13205_00032

5. N6-(L-1,3-Dicarboxypropyl)-L-Lysine:Nad+ Oxidoreductase (L-Lysine-Forming) (rxn00510_c), EC 1.5.1.7
   Saccharopine + H2O + NAD <-> L-Lysine + NADH + 2-Oxoglutarate + H+  (cytosol)
   Genes: hhq:HPSH169_07425

6. N-Succinyl-LL-2,6-diaminoheptanedioate amidohydrolase (rxn01973_c), EC 3.5.1.18
   N-Succinyl-L-2,6-diaminopimelate + H2O <-> Succinate + LL-2,6-Diaminopimelate  (cytosol)
   Genes: hpt:HPSAT_01050

7. DAPE (rxn27789_c), EC 5.1.1.7
   LL-2,6-Diaminopimelate <-> meso-2,6-Diaminopimelate  (cytosol)
   Genes: hpt:HPSAT_03975

8. Udp-N-Acetylmuramoyl-L-Alanyl-D-Glutamate:(L)-Meso-2,6-Diaminoheptanedioate Gamma-Ligase (Adp-Forming) (rxn02011_c), EC 6.3.2.13
   meso-2,6-Diaminopimelate + UDP-N-acetylmuramoyl-L-alanyl-D-glutamate + ATP -> UDP-N-acetylmuramoyl-L-alanyl-D-gamma-glutamyl-meso-2-6-diaminopimelate + ADP + Phosphate + H+  (cytosol)
   Genes: hpt:HPSAT_07195

9. UDP-N-acetylmuramoyl-L-alanyl-D-glutamyl-meso-2,6-diaminopimeloyl-D-alanyl-D-alanine synthetase (rxn13914_c), EC 6.3.2.10, 6.3.2.15
   Ala-Ala + UDP-N-acetylmuramoyl-L-alanyl-D-gamma-glutamyl-meso-2-6-diaminopimelate + ATP <-> UDP-N-acetylmuramoyl-L-alanyl-D-glutamyl-6-carboxy-L-lysyl-D-alanyl- D-alanine + ADP + Phosphate + H+  (cytosol)
   Genes: hpt:HPSAT_03095 or hmo:HM1_1592 or kim:G3T16_04170

10. DAP-decarboxylase (rxn27788_c), EC 4.1.1.20
   H+ + meso-2,6-Diaminopimelate -> CO2 + L-Lysine  (cytosol)
   Genes: hps:HPSH_01505